Glyoxylate and dicarboxylate metabolism in an organism or community that the file does not name
Subsystem of Model Exported from COBRA Toolbox (emilpaulitz/PCM), a genome-scale metabolic model of an organism or community that the file does not name. It holds 9 reactions and 5 genes.

- Adenosine 5-triphosphate + Coenzyme A + Acetate => Diphosphate, Pyrophosphate + Adenosine 5-monophosphate + [FA0705] CoA 2:0 [Acetyl coenzyme A] in the chloroplast. Acetate:CoA ligase (AMP-forming) (EC 6.2.1.1), no gene assigned. Rhea 23176, 23177; KEGG R00235; MetaNetX MNXR190571.
- H2O, water + [FA0705] CoA 2:0 [Acetyl coenzyme A] + Oxaloacetate => Coenzyme A + H+, proton + Citrate in the chloroplast. acetyl-CoA:oxaloacetate C-acetyltransferase (thioester-hydrolysing) (EC 2.3.3.1, 2.3.3.3, 2.3.3.5, 2.3.3.16), no gene assigned. Rhea 16845, 16846; KEGG R00351; MetaNetX MNXR190844.
- alpha-Ketoglutarate, 2-Oxoglutarate + Glutamine + 2 H+, proton + 2 Reduced ferredoxin => 2 Glutamate + 2 Oxidized ferredoxin in the chloroplast. L-glutamate:ferredoxin oxidoreductase (transaminating) (EC 1.4.7.1), encoded by ATAre_6_2G39970 or ATAre_6_5G13010 or ATAre_6_5G51700. KEGG R00021; MetaNetX MNXR100245.
- Citrate <=> H2O, water + cis-Aconitate in the chloroplast. citrate hydro-lyase (cis-aconitate-forming) (EC 4.2.1.3), encoded by ATAre_6_2G13640. Rhea 10228, 10229; KEGG R01325; MetaNetX MNXR154367.
- Isocitrate <=> H2O, water + cis-Aconitate in the chloroplast. isocitrate hydro-lyase (cis-aconitate-forming) (EC 4.2.1.3), encoded by ATAre_6_2G13640. KEGG R01900; MetaNetX MNXR191427.
- H2O, water + 10-Formyltetrahydrofolate => Formate + H+, proton + 5,6,7,8-Tetrahydrofolate in the chloroplast. 10-formyltetrahydrofolate amidohydrolase (EC 3.5.1.10), no gene assigned. Rhea 19833, 19834; KEGG R00944; MetaNetX MNXR191095. Evidence and GPR from Uniprot or BRENDA
- Nicotinamide adenine dinucleotide - reduced + Hydroxypyruvate => Nicotinamide adenine dinucleotide + Glycerate in the chloroplast. D-glycerate:NAD+ 2-oxidoreductase (EC 1.1.1.26, 1.1.1.29, 1.1.1.81), no gene assigned. Rhea 17905, 17906; KEGG R01388; MetaNetX MNXR100325. Imported from aragem model, gpr from Uniprot
- 2 Hydrogen peroxide => 2 H2O, water + O2, oxygen in the chloroplast. hydrogen-peroxide:hydrogen-peroxide oxidoreductase (EC 1.11.1.21, 1.11.1.6), no gene assigned. Rhea 20309, 20310; KEGG R00009; MetaNetX MNXR96455. Imported from aragem model, gpr from Uniprot
- Nicotinamide adenine dinucleotide phosphate - reduced + Hydroxypyruvate => Nicotinamide adenine dinucleotide phosphate + Glycerate in the chloroplast. D-glycerate:NADP+ 2-oxidoreductase (EC 1.1.1.79, 1.1.1.81), encoded by At1g17650. Rhea 18657, 18658; KEGG R01392; MetaNetX MNXR100336. Imported from aragem model, gpr from Uniprot